Cardiolipin Biosynthesis CL(8:0/19:0/23:0/23:0) (SMP0245265)

Organism: Homo sapiens
Category: Metabolite Pathway / Metabolic

Reactions among these elements
1. Dihydroxyacetone phosphate + NADH => Glycerol 3-phosphate + NAD; catalysed by Glycerol-3-phosphate dehydrogenase [NAD(+)], cytoplasmic (GPD1)
2. Octanoyl-CoA + Glycerol 3-phosphate => Coenzyme A + LysoPA(8:0/0:0); catalysed by Glycerol-3-phosphate acyltransferase (GPAM)
3. LysoPA(8:0/0:0) + Nonadecanoyl-CoA => Coenzyme A + PA(8:0/19:0); catalysed by 1-Acyl-sn-glycerol-3-phosphate acyltransferase epsilon

Proteins
Glycerol-3-phosphate dehydrogenase [NAD(+)], cytoplasmic (GPD1, P21695); 1-Acyl-sn-glycerol-3-phosphate acyltransferase epsilon (AGPAT5, Q9NUQ2); Phosphatidate cytidylyltransferase 2 (CDS2, O95674); CDP-diacylglycerol--glycerol-3-phosphate 3-phosphatidyltransferase, mitochondrial (PGS1, Q32NB8); Phosphatidylglycerophosphatase and protein-tyrosine phosphatase 1 (PTPMT1, Q8WUK0); Cardiolipin synthase (CRLS1, Q9UJA2); Glycerol-3-phosphate acyltransferase

Genes in the diagram
GPAM

Metabolites
Coenzyme A; Cytidine monophosphate; Cytidine triphosphate; Dihydroxyacetone phosphate; Glycerol 3-phosphate; Hydrogen Ion; LysoPA(8:0/0:0); NAD; NADH; Nonadecanoyl-CoA; Octanoyl-CoA; PA(8:0/19:0); PG(16:0/16:0); Phosphate; Pyrophosphate; Water

Description
Cardiolipin (CL) is an important component of the inner mitochondrial membrane where it constitutes about 20% of the total lipid composition. It is essential for the optimal function of numerous enzymes that are involved in mitochondrial energy metabolism (Wikipedia). Cardiolipin biosynthesis occurs mainly in the mitochondria, but there also exists an alternative synthesis route for CDP-diacylglycerol that takes place in the endoplasmic reticulum. This second route may supplement this pathway. All membrane-localized enzymes are coloured dark green in the image. First, dihydroxyacetone phosphate (or glycerone phosphate) from glycolysis is used by the cytosolic enzyme glycerol-3-phosphate dehydrogenase [NAD(+)] to synthesize sn-glycerol 3-phosphate. Second, the mitochondrial outer membrane enzyme glycerol-3-phosphate acyltransferase esterifies an acyl-group to the sn-1 position of sn-glycerol 3-phosphate to form 1-acyl-sn-glycerol 3-phosphate (lysophosphatidic acid or LPA). Third, the enzyme 1-acyl-sn-glycerol-3-phosphate acyltransferase converts LPA into phosphatidic acid (PA or 1,2-diacyl-sn-glycerol 3-phosphate) by esterifying an acyl-group to the sn-2 position of the glycerol backbone. PA is then transferred to the inner mitochondrial membrane to continue cardiolipin synthesis. Fourth, magnesium-dependent phosphatidate cytidylyltransferase catalyzes the conversion of PA into CDP-diacylglycerol. Fifth, CDP-diacylglycerol--glycerol-3-phosphate 3-phosphatidyltransferase synthesizes phosphatidylglycerophosphate (PGP). Sixth, phosphatidylglycerophosphatase and protein-tyrosine phosphatase dephosphorylates PGP to form phosphatidylglycerol (PG). Last, cardiolipin synthase catalyzes the synthesis of cardiolipin by transferring a phosphatidyl group from a second CDP-diacylglycerol to PG. It requires a divalent metal cation cofactor.

References
PMID 16678169, PMID 21173190, PMID 22409430, PMID 16460752, PMID 24549054, PMID 7772607, PMID 14702039, PMID 17974005